Path2Models BMID000000142619: genome-scale metabolic model of Mycobacterium smegmatis JS623
Generated automatically from KEGG and MetaCyc with the SuBliMinaL Toolbox for the Path2Models project (PMID 24180668). The file also holds 1189 placeholder transport steps without genes, one for each metabolite, which are not listed.

The model has 1110 reactions, 2321 metabolites and 846 genes. Metabolites by compartment: intracellular 1145, extracellular 1143, biomass 33.
The model assigns no subsystems; reactions are grouped by the KEGG pathway of their KEGG reaction, so a group may be only a fragment of its pathway. Arrows are two-way because the pipeline did not curate directions.

Subsystems (reactions, genes):
- Purine metabolism: 75, 67
- Fatty acid biosynthesis: 47, 22
- Porphyrin and chlorophyll metabolism: 46, 32
- Arginine and proline metabolism: 41, 56
- Pyrimidine metabolism: 41, 44
- Glycolysis / Gluconeogenesis: 40, 61
- Pyruvate metabolism: 38, 76
- Methane metabolism: 33, 68
- Amino sugar and nucleotide sugar metabolism: 33, 32
- Carbon fixation pathways in prokaryotes: 32, 109
- Fatty acid degradation: 31, 57
- Alanine, aspartate and glutamate metabolism: 30, 41
- Phenylalanine, tyrosine and tryptophan biosynthesis: 29, 22
- Glycine, serine and threonine metabolism: 28, 48
- Valine, leucine and isoleucine degradation: 28, 74
- Citrate cycle (TCA cycle): 26, 44
- Cysteine and methionine metabolism: 26, 26
- Glyoxylate and dicarboxylate metabolism: 25, 65
- Starch and sucrose metabolism: 24, 26
- Valine, leucine and isoleucine biosynthesis: 24, 19
- Reactions with no subsystem: 23, 61
- Butanoate metabolism: 23, 86
- One carbon pool by folate: 23, 16
- Phenylalanine metabolism: 23, 58
- Tyrosine metabolism: 22, 24
- Aminoacyl-tRNA biosynthesis: 22, 26
- Pentose phosphate pathway: 21, 21
- Galactose metabolism: 21, 12
- Folate biosynthesis: 21, 12
- Propanoate metabolism: 20, 60
- Fatty acid elongation: 20, 44
- Pantothenate and CoA biosynthesis: 19, 24
- Carbon fixation in photosynthetic organisms: 18, 18
- Chlorocyclohexane and chlorobenzene degradation: 18, 14
- Fructose and mannose metabolism: 17, 15
- Terpenoid backbone biosynthesis: 17, 32
- Nicotinate and nicotinamide metabolism: 17, 16
- Lysine biosynthesis: 16, 20
- Glycerophospholipid metabolism: 16, 18
- Glutathione metabolism: 15, 14
- Benzoate degradation: 15, 61
- Inositol phosphate metabolism: 14, 14
- Biosynthesis of unsaturated fatty acids: 14, 20
- Sulfur metabolism: 14, 11
- Peptidoglycan biosynthesis: 14, 11
- Histidine metabolism: 14, 19
- Aminobenzoate degradation: 13, 40
- Ubiquinone and other terpenoid-quinone biosynthesis: 12, 11
- Nitrogen metabolism: 12, 27
- Riboflavin metabolism: 12, 9
- Tryptophan metabolism: 11, 62
- Xylene degradation: 10, 9
- Thiamine metabolism: 10, 10
- beta-Alanine metabolism: 9, 32
- Streptomycin biosynthesis: 9, 12
- Biotin metabolism: 9, 14
- Steroid degradation: 9, 15
- Taurine and hypotaurine metabolism: 8, 13
- Geraniol degradation: 8, 26
- Dioxin degradation: 8, 8
- Chloroalkane and chloroalkene degradation: 8, 13
- Vitamin B6 metabolism: 8, 5
- Limonene and pinene degradation: 8, 26
- Glycerolipid metabolism: 7, 9
- Selenocompound metabolism: 7, 9
- Toluene degradation: 7, 12
- Lysine degradation: 6, 46
- Cyanoamino acid metabolism: 6, 11
- D-Glutamine and D-glutamate metabolism: 6, 17
- Styrene degradation: 6, 16
- Carotenoid biosynthesis: 6, 2
- Synthesis and degradation of ketone bodies: 5, 23
- C5-Branched dibasic acid metabolism: 5, 12
- Tropane, piperidine and pyridine alkaloid biosynthesis: 5, 7
- Caprolactam degradation: 5, 27
- Fluorobenzoate degradation: 5, 8
- Pentose and glucuronate interconversions: 4, 6
- Polyketide sugar unit biosynthesis: 4, 5
- Lipoic acid metabolism: 4, 2
- Biosynthesis of type II polyketide products: 4, 4
- Ascorbate and aldarate metabolism: 3, 3
- Glucosinolate biosynthesis: 3, 3
- Isoquinoline alkaloid biosynthesis: 3, 9
- Butirosin and neomycin biosynthesis: 3, 4
- Lipopolysaccharide biosynthesis: 3, 2
- Ether lipid metabolism: 3, 2
- Arachidonic acid metabolism: 3, 3
- alpha-Linolenic acid metabolism: 3, 1
- Phenylpropanoid biosynthesis: 3, 1
- Steroid biosynthesis: 2, 1
- Novobiocin biosynthesis: 2, 4
- D-Alanine metabolism: 2, 2
- Sphingolipid metabolism: 2, 5
- Naphthalene degradation: 2, 8
- Nitrotoluene degradation: 2, 8
- Primary bile acid biosynthesis: 2, 2
- Retinol metabolism: 2, 8
- Biosynthesis of siderophore group nonribosomal peptides: 1, 1
- Atrazine degradation: 1, 3
- Betalain biosynthesis: 1, 2
- Benzoxazinoid biosynthesis: 1, 1
- Biosynthesis of vancomycin group antibiotics: 1, 1
- Tetracycline biosynthesis: 1, 3
- Aflatoxin biosynthesis: 1, 3
- Linoleic acid metabolism: 1, 2
- Zeatin biosynthesis: 1, 1
- Caffeine metabolism: 1, 1
- N-Glycan biosynthesis: 1, 1
- Ethylbenzene degradation: 1, 2
- Bisphenol degradation: 1, 1
- Steroid hormone biosynthesis: 1, 1
- Phosphonate and phosphinate metabolism: 1, 1
- Biosynthesis of ansamycins: 1, 1

Biomass reaction BIOMASS_REACTION: glycine + L-tyrosine zwitterion + L-aspartate(1-) + L-lysinium(1+) + L-threonine zwitterion + L-isoleucine zwitterion + L-leucine zwitterion + L-valine zwitterion + L-argininium(1+) + L-asparagine zwitterion + glutamate(1-) + L-glutamine zwitterion + L-proline + L-histidine zwitterion + L-alanine zwitterion + L-serine + L-cysteine zwitterion + L-methionine zwitterion + L-phenylalanine + L-tryptophan zwitterion + AMP + GMP(3-) + CMP + UMP(2-) + dAMP + dGMP(2-) + dCMP(2-) + dTMP + glycogen + ATP => ADP + phosphate + biomass